One subsystem of AGORA2 Streptococcus agalactiae GB00901, a genome-scale metabolic model of Streptococcus agalactiae GB00901, version 2.01: 22 reactions and 19 genes.

1. Carbamoyl-Phosphate Synthase (Glutamine-Hydrolysing), EC 6.3.5.5
   2 ATP + L-glutamine + H2O + Bicarbonate => 2 ADP + Carbamoyl phosphate + L-glutamate + 2 H+ + phosphate  (cytosol)
   Genes: 1154944.3.1415_4.peg or 1154944.3.1416_1.peg or 1154944.3.2193_1.peg or 1154944.3.2194_4.peg

2. aspartate carbamoyltransferase, EC 2.1.3.2
   L-aspartate + Carbamoyl phosphate => N-Carbamoyl-L-aspartate + H+ + phosphate  (cytosol)
   Genes: 1154944.3.2195_5.peg

3. Dihydroorotase, EC 3.5.2.3
   (S)-dihydroorotate + H2O <=> N-Carbamoyl-L-aspartate + H+  (cytosol)
   Genes: 1154944.3.2196_6.peg

4. CTP Synthase (Glutamine), EC 6.3.4.2
   ATP + L-glutamine + H2O + UTP => ADP + CTP + L-glutamate + 2 H+ + phosphate  (cytosol)
   Genes: 1154944.3.1607_19.peg

5. Fumarate dependent DHORD, EC 1.3.98.1
   (S)-dihydroorotate + Fumarate => Orotate + Succinate  (cytosol)
   Genes: 1154944.3.1945_9.peg

6. Orotidine-5-phosphate pyrophosphate phosphoribosyltransferase, EC 2.4.2.10
   Orotate + 5-Phospho-alpha-D-ribose 1-diphosphate => Orotidine 5-phosphate + Diphosphate  (cytosol)
   Genes: 1154944.3.2197_13.peg

7. Orotidine-5-Phosphate Decarboxylase, EC 4.1.1.23
   H+ + Orotidine 5-phosphate => CO2 + UMP  (cytosol)
   Genes: 1154944.3.2198_14.peg

8. Uridine Kinase (ATP:Uridine), EC 2.7.1.213, 2.7.1.48
   ATP + Uridine => ADP + H+ + UMP  (cytosol)
   Genes: SAG0353_RS117435 or udk [WP_001227823.1]

9. cytidine kinase (dCTP:Cytidine), EC 2.7.1.48
   Cytidine + dCTP => CMP + dCDP + H+  (cytosol)
   Genes: SAG0353_RS117435

10. cytidine kinase (dUTP:Cytidine), EC 2.7.1.48
   Cytidine + dUTP => CMP + dUDP + H+  (cytosol)
   Genes: SAG0353_RS117435

11. cytidine kinase (dATP:Cytidine), EC 2.7.1.48
   Cytidine + dATP => CMP + dADP + H+  (cytosol)
   Genes: SAG0353_RS117435

12. cytidine kinase (dGTP:Cytidine), EC 2.7.1.48
   Cytidine + dGTP => CMP + dGDP + H+  (cytosol)
   Genes: SAG0353_RS117435

13. cytidine kinase (dTTP:Cytidine), EC 2.7.1.48
   Cytidine + dTTP => CMP + dTDP + H+  (cytosol)
   Genes: SAG0353_RS117435

14. uridine kinase (GTP:Uridine), EC 2.7.1.48
   GTP + Uridine => GDP + H+ + UMP  (cytosol)
   Genes: SAG0353_RS117435 or udk [WP_001227823.1]

15. uridine kinase (ITP:Uridine), EC 2.7.1.48
   ITP(3-) + Uridine => H+ + IDP(3-) + UMP  (cytosol)
   Genes: SAG0353_RS117435 or udk [WP_001227823.1]

16. uridine kinase (UTP:Uridine), EC 2.7.1.48
   Uridine + UTP => H+ + UDP + UMP  (cytosol)
   Genes: SAG0353_RS117435

17. uridine kinase (dCTP:Uridine), EC 2.7.1.48
   dCTP + Uridine => dCDP + H+ + UMP  (cytosol)
   Genes: SAG0353_RS117435

18. uridine kinase (dUTP:Uridine), EC 2.7.1.48
   dUTP + Uridine => dUDP + H+ + UMP  (cytosol)
   Genes: SAG0353_RS117435

19. uridine kinase (dATP:Uridine), EC 2.7.1.48
   dATP + Uridine => dADP + H+ + UMP  (cytosol)
   Genes: SAG0353_RS117435

20. uridine kinase (dGTP:Uridine), EC 2.7.1.48
   dGTP + Uridine => dGDP + H+ + UMP  (cytosol)
   Genes: SAG0353_RS117435

21. uridine kinase (dTTP:Uridine), EC 2.7.1.48
   dTTP + Uridine => dTDP + H+ + UMP  (cytosol)
   Genes: SAG0353_RS117435

22. yUMP synthetase, EC 4.2.1.70
   alpha-D-Ribose 5-phosphate + uracil <=> H2O + Pseudouridine 5-phosphate  (cytosol)
   Genes: (SAG0353_RS114475 and SAG0353_RS111800) or (unknown gene and SAG0353_RS115365 and unknown genes and (SAG0353_RS117555 or SAG0353_RS115905) and (WP_001222207.1 or SAG0353_RS116400))

Genes: 1154944.3.2195_5.peg, 1154944.3.1415_4.peg, 1154944.3.1416_1.peg, 1154944.3.2193_1.peg, 1154944.3.2194_4.peg, 1154944.3.1607_19.peg, 1154944.3.1945_9.peg, 1154944.3.2196_6.peg, 1154944.3.2198_14.peg, 1154944.3.2197_13.peg, SAG0353_RS117435, udk, SAG0353_RS114475, SAG0353_RS111800, SAG0353_RS115365, SAG0353_RS117555, SAG0353_RS115905, WP_001222207.1, SAG0353_RS116400

Subsystem: Pyrimidine synthesis